One subsystem of AGORA2 Escherichia coli PA5, a genome-scale metabolic model of Escherichia coli PA5, version 2.01: 33 reactions and 42 genes.

1. 6-phospho-beta-glucosidase, EC 3.2.1.86
   H2O + Salicin 6-phosphate => 2-(Hydroxymethyl)phenol + D-Glucose 6-phosphate  (cytosol)
   Genes: ECPA5_RS07615

2. alpha-D-Glucose 6-phosphate ketol-isomerase, EC 5.3.1.9
   D-Glucose 6-phosphate <=> beta-D-glucose 6-phosphate  (cytosol)
   Genes: ECPA5_RS01930

3. beta-D-Glucose 6-phosphate ketol-isomerase, EC 5.3.1.9
   beta-D-glucose 6-phosphate <=> D-Fructose 6-phosphate  (cytosol)
   Genes: ECPA5_RS01930

4. Phosphofructokinase, EC 2.7.1.11
   ATP + D-Fructose 6-phosphate => ADP + D-Fructose 1,6-bisphosphate + H+  (cytosol)
   Genes: 1005490.3.2231_23.peg or 1005490.3.4724_22.peg

5. Fructose-Bisphosphate Aldolase, EC 4.1.2.13
   D-Fructose 1,6-bisphosphate <=> Dihydroxyacetone phosphate + Glyceraldehyde 3-phosphate  (cytosol)
   Genes: 1005490.3.2736_4.peg or 1005490.3.3657_5.peg or 1005490.3.4227_5.peg

6. Triose-Phosphate Isomerase, EC 5.3.1.1
   Dihydroxyacetone phosphate <=> Glyceraldehyde 3-phosphate  (cytosol)
   Genes: 1005490.3.4728_45.peg

7. Glyceraldehyde-3-Phosphate Dehydrogenase, EC 1.2.1.12, 1.2.1.59
   Glyceraldehyde 3-phosphate + NAD+ + phosphate <=> 3-Phospho-D-glyceroyl phosphate + H+ + NADH  (cytosol)
   Genes: ECPA5_RS13770 or ECPA5_RS15855

8. Acylphosphatase, EC 3.6.1.7
   3-Phospho-D-glyceroyl phosphate + H2O => 3-Phospho-D-glycerate + H+ + phosphate  (cytosol)
   Genes: ECPA5_RS19790

9. Phosphoglycerate Kinase, EC 2.7.2.3
   3-Phospho-D-glycerate + ATP <=> 3-Phospho-D-glyceroyl phosphate + ADP  (cytosol)
   Genes: 1005490.3.3658_30.peg

10. Phosphoglycerate Mutase, EC 5.4.2.1, 5.4.2.11, 5.4.2.12
   D-Glycerate 2-phosphate <=> 3-Phospho-D-glycerate  (cytosol)
   Genes: 1005490.3.4383_34.peg or 1005490.3.5206_33.peg or 1005490.3.819_33.peg

11. Fructose-Bisphosphatase, EC 3.1.3.11
   D-Fructose 1,6-bisphosphate + H2O => D-Fructose 6-phosphate + phosphate  (cytosol)
   Genes: 1005490.3.3667_10.peg or 1005490.3.4734_10.peg or 1005490.3.5053_8.peg

12. Glucose-6-Phosphate Isomerase, EC 5.3.1.9
   D-Glucose 6-phosphate <=> D-Fructose 6-phosphate  (cytosol)
   Genes: 1005490.3.4836_27.peg

13. phosphoglucomutase, EC 5.4.2.2
   beta D-Glucose 1-phosphate <=> beta-D-glucose 6-phosphate  (cytosol)
   Genes: ECPA5_RS16175

14. Phosphoglucomutase, EC 5.4.2.2, 5.4.2.5, 5.4.2.8
   D-Glucose 1-phosphate <=> D-Glucose 6-phosphate  (cytosol)
   Genes: ECPA5_RS21440

15. Salicin 6 phosphate glucohydrolase, EC 3.2.1.86
   H2O + Salicin 6-phosphate => 2-(Hydroxymethyl)phenol + beta-D-glucose 6-phosphate  (cytosol)
   Genes: ECPA5_RS08570 or ECPA5_RS07615

16. Arbutin 6-phosphate glucohydrolase, EC 3.2.1.86
   Arbutin 6-phosphate + H2O => D-Glucose 6-phosphate + Hydroquinone  (cytosol)
   Genes: ECPA5_RS07615

17. Arbutin 6-phosphate glucohydrolase, EC 3.2.1.86
   Arbutin 6-phosphate + H2O => beta-D-glucose 6-phosphate + Hydroquinone  (cytosol)
   Genes: ECPA5_RS08570 or ECPA5_RS07615

18. Acetyl Coenzyme A Synthetase, EC 6.2.1.1
   Acetate + ATP + CoA => Acetyl-CoA + AMP + Diphosphate  (cytosol)
   Genes: ECPA5_RS01715

19. pyruvate dehydrogenase (dihydrolipoamide) reversible, EC 2.3.1.12
   S-Acetyldihydrolipoamide + CoA <=> Acetyl-CoA + dihydrolipoamide  (cytosol)
   Genes: ECPA5_RS24165

20. pyruvate dehydrogenase (dihydrolipoamide dehydrogenase), EC 1.8.1.4
   dihydrolipoamide + NAD+ => H+ + lipoamide + NADH  (cytosol)
   Genes: ECPA5_RS24160 or ECPA5_RS24160 or ECPA5_RS23270

21. alcohol dehydrogenase (ethanol), EC 1.1.1.1, 1.1.1.71
   Ethanol + NAD+ <=> Acetaldehyde + H+ + NADH  (cytosol)
   Genes: ECPA5_RS00760 or ECPA5_RS17015 or ECPA5_RS04225 or ECPA5_RS15565 or ECPA5_RS23125

22. 6-phospho-beta-glucosidase, EC 3.2.1.86
   6-Phospho-beta-D-glucosyl-(1,4)-D-glucose + H2O => D-Glucose 6-phosphate + D-glucose  (cytosol)
   Genes: ECPA5_RS07615

23. aldose 1-epimerase (glucose), reversible, EC 5.1.3.3
   beta D-glucose <=> D-glucose  (cytosol)
   Genes: ECPA5_RS21115

24. Hexokinase (D-Glucose:ATP), EC 2.7.1.1, 2.7.1.2
   ATP + D-glucose => ADP + D-Glucose 6-phosphate + H+  (cytosol)
   Genes: ECPA5_RS09980

25. Enolase, EC 4.2.1.11
   D-Glycerate 2-phosphate <=> H2O + Phosphoenolpyruvate  (cytosol)
   Genes: 1005490.3.3489_3.peg

26. Pyruvate Kinase, EC 2.7.1.40
   ADP + H+ + Phosphoenolpyruvate => ATP + Pyruvate  (cytosol)
   Genes: 1005490.3.2183_36.peg or 1005490.3.2374_36.peg

27. L-Lactate Dehydrogenase, EC 1.1.1.27
   L-lactate + NAD+ <=> H+ + NADH + Pyruvate  (cytosol)
   Genes: ECPA5_RS04150

28. phosphoenolpyruvate synthase, EC 2.7.9.2
   ATP + H2O + Pyruvate => AMP + 2 H+ + Phosphoenolpyruvate + phosphate  (cytosol)
   Genes: ECPA5_RS14155

29. fructose-1-phosphate kinase, EC 2.7.1.56
   ATP + D-Fructose 1-phosphate => ADP + D-Fructose 1,6-bisphosphate + H+  (cytosol)
   Genes: ECPA5_RS11210 and unknown gene

30. Glucose-1-phosphatase, irreversible
   D-Glucose 1-phosphate + H2O => D-glucose + phosphate  (cytosol)
   Genes: ECPA5_RS19265

31. glucose-1-phosphate adenylyltransferase, EC 2.7.7.27
   ATP + D-Glucose 1-phosphate + H+ => ADP alpha-D-glucoside(2-) + Diphosphate  (cytosol)
   Genes: ECPA5_RS05185 and unknown gene

32. ATPD-glucose 6-phosphotransferase, EC 2.7.1.1
   ATP + beta D-glucose => ADP + beta-D-glucose 6-phosphate + H+  (cytosol)
   Genes: ECPA5_RS09980

33. Phosphofructokinase, EC 2.7.1.11
   ATP + D-Tagatose 6-phosphate => ADP + H+ + D-Tagatose 1,6-biphosphate  (cytosol)
   Genes: (unknown gene and ECPA5_RS11210) or ECPA5_RS02490

Subsystem: Glycolysis/gluconeogenesis